Porphyrin metabolism in Saccharomyces cerevisiae
Subsystem of S. cerevisiae genome-scale model (bheavner/yeast_models), a genome-scale metabolic model of Saccharomyces cerevisiae. It holds 9 reactions.

1. 5-aminolevulinate synthase, mitochondrial (HEM1), EC 2.3.1.37
   glycine + succinyl-CoA => 5-aminolevulinate + CO2 + CoA  (mitochondrion)

2. Porphobilinogen synthase (HEM2), EC 4.2.1.24
   2 5-aminolevulinate => porphobilinogen  (cytoplasm)

3. Porphobilinogen deaminase (HEM3), EC 2.5.1.61
   4 porphobilinogen => hydroxymethylbilane + 4 NH3  (cytoplasm)

4. Uroporphyrinogen-III synthase (HEM4), EC 4.2.1.75
   hydroxymethylbilane => uroporphyrinogen III  (cytoplasm)

5. Uroporphyrinogen decarboxylase (HEM12), EC 4.1.1.37
   uroporphyrinogen III => 4 CO2 + coproporphyrinogen  (cytoplasm)

6. Coproporphyrinogen III oxidase (HEM13), EC 1.3.3.3
   coproporphyrinogen + oxygen => 2 CO2 + protoporphyrinogen  (cytoplasm)

7. Uroporphyrinogen-III C-methyltransferase (MET1), EC 2.1.1.107
   S-adenosyl-L-methionine + uroporphyrinogen III => S-adenosyl-L-homocysteine + sirohydrochlorin  (cytoplasm)

8. Protoporphyrinogen oxidase (HEM14), EC 1.3.3.4
   oxygen [cytoplasm] + protoporphyrinogen [mitochondrion] => protoporphyrin [mitochondrion]

9. Ferrochelatase, mitochondrial (HEM15), EC 4.99.1.1
   protoporphyrin => heme  (mitochondrion)